Pathway: Terpenoid backbone biosynthesis - Bacillus thuringiensis HD1011
KEGG pathway btw00900
Organism: Bacillus thuringiensis HD1011 (Prokaryotes > Bacteria > Bacilli > Bacillus)
Derived from the reference map by orthology, which does not show that the pathway is active here.
Class: Metabolism > Metabolism of terpenoids and polyketides

Terpenoids, also known as isoprenoids, are a large class of natural products consisting of isoprene (C5) units. There are two biosynthetic pathways, the mevalonate pathway and the non-mevalonate pathway or the MEP/DOXP pathway, for the terpenoid building blocks: isopentenyl diphosphate (IPP) and dimethylallyl diphosphate (DMAPP). The action of prenyltransferases then generates higher-order building blocks: geranyl diphosphate (GPP), farsenyl diphosphate (FPP), and geranylgeranyl diphosphate (GGPP), which are the precursors of monoterpenoids (C10), sesquiterpenoids (C15), and diterpenoids (C20), respectively. Condensation of these building blocks gives rise to the precursors of sterols (C30) and carotenoids (C40). The MEP/DOXP pathway is absent in higher animals and fungi, but in green plants the MEP/DOXP and mevalonate pathways co-exist in separate cellular compartments. The MEP/DOXP pathway, operating in the plastids, is responsible for the formation of essential oil monoterpenes and linalyl acetate, some sesquiterpenes, diterpenes, and carotenoids and phytol. The mevalonate pathway, operating in the cytosol, gives rise to triterpenes, sterols, and most sesquiterpenes.

## C5 isoprenoid biosynthesis, non-mevalonate pathway (module M00096, complete in this genome)
1. D-Glyceraldehyde 3-phosphate + Pyruvate <=> 1-Deoxy-D-xylulose 5-phosphate. Pyruvate + D-Glyceraldehyde 3-phosphate <=> 1-Deoxy-D-xylulose 5-phosphate + CO2 (R05636, EC 2.2.1.7). Catalysed by 1-deoxy-D-xylulose-5-phosphate synthase: dxs (BF38_5345).
2. 1-Deoxy-D-xylulose 5-phosphate => 2-C-Methyl-D-erythritol 4-phosphate. 2-C-Methyl-D-erythritol 4-phosphate + NADP+ <=> 1-Deoxy-D-xylulose 5-phosphate + NADPH + H+ (R05688, EC 1.1.1.267). Catalysed by 1-deoxy-D-xylulose-5-phosphate reductoisomerase: dxr (BF38_4522), dxr (BF38_4990).
3. 2-C-Methyl-D-erythritol 4-phosphate => 4-(Cytidine 5'-diphospho)-2-C-methyl-D-erythritol. 2-C-Methyl-D-erythritol 4-phosphate + CTP <=> 4-(Cytidine 5'-diphospho)-2-C-methyl-D-erythritol + Diphosphate (R05633, EC 2.7.7.60). Catalysed by 2-C-methyl-D-erythritol 4-phosphate cytidylyltransferase: ispD (BF38_1324).
4. 4-(Cytidine 5'-diphospho)-2-C-methyl-D-erythritol => 2-Phospho-4-(cytidine 5'-diphospho)-2-C-methyl-D-erythritol. 4-(Cytidine 5'-diphospho)-2-C-methyl-D-erythritol + ATP <=> 2-Phospho-4-(cytidine 5'-diphospho)-2-C-methyl-D-erythritol + ADP (R05634, EC 2.7.1.148). Catalysed by 4-diphosphocytidyl-2-C-methyl-D-erythritol kinase: ispE (BF38_1264).
5. 2-Phospho-4-(cytidine 5'-diphospho)-2-C-methyl-D-erythritol => 2-C-Methyl-D-erythritol 2,4-cyclodiphosphate. 2-Phospho-4-(cytidine 5'-diphospho)-2-C-methyl-D-erythritol <=> 2-C-Methyl-D-erythritol 2,4-cyclodiphosphate + CMP (R05637, EC 4.6.1.12). Catalysed by 2-C-methyl-D-erythritol 2,4-cyclodiphosphate synthase: ispF (BF38_1325).
6. 2-C-Methyl-D-erythritol 2,4-cyclodiphosphate => 1-Hydroxy-2-methyl-2-butenyl 4-diphosphate. 2-C-Methyl-D-erythritol 2,4-cyclodiphosphate + 2 Reduced ferredoxin <=> 1-Hydroxy-2-methyl-2-butenyl 4-diphosphate + H2O + 2 Oxidized ferredoxin (R08689, EC 1.17.7.1). Catalysed by (E)-4-hydroxy-3-methylbut-2-enyl-diphosphate synthase: ispG (BF38_36). Alternatively: 1-Hydroxy-2-methyl-2-butenyl 4-diphosphate + H2O + Oxidized flavodoxin <=> 2-C-Methyl-D-erythritol 2,4-cyclodiphosphate + Reduced flavodoxin (R10859, EC 1.17.7.3). Catalysed by (E)-4-hydroxy-3-methylbut-2-enyl-diphosphate synthase: ispG.
7. 1-Hydroxy-2-methyl-2-butenyl 4-diphosphate => Isopentenyl diphosphate. 1-Hydroxy-2-methyl-2-butenyl 4-diphosphate + 2 Reduced ferredoxin + 2 H+ <=> Isopentenyl diphosphate + 2 Oxidized ferredoxin + H2O (R05884, EC 1.17.7.4). Catalysed by 4-hydroxy-3-methylbut-2-en-1-yl diphosphate reductase: ispH (BF38_45).
8. Isopentenyl diphosphate <=> Dimethylallyl diphosphate (R01123, EC 5.3.3.2). Catalysed by isopentenyl-diphosphate Delta-isomerase: fni (BF38_2718).

## C10-C20 isoprenoid biosynthesis, bacteria (module M00364, complete in this genome)
1. Dimethylallyl diphosphate + Isopentenyl diphosphate => Geranyl diphosphate. Dimethylallyl diphosphate + Isopentenyl diphosphate <=> Diphosphate + Geranyl diphosphate (R01658, EC 2.5.1.1). Catalysed by geranylgeranyl diphosphate synthase, type II: BF38_5346.
2. Geranyl diphosphate + Isopentenyl diphosphate => trans,trans-Farnesyl diphosphate. Geranyl diphosphate + Isopentenyl diphosphate <=> Diphosphate + trans,trans-Farnesyl diphosphate (R02003, EC 2.5.1.10). Catalysed by geranylgeranyl diphosphate synthase, type II: BF38_5346.
3. trans,trans-Farnesyl diphosphate + Isopentenyl diphosphate => Geranylgeranyl diphosphate. trans,trans-Farnesyl diphosphate + Isopentenyl diphosphate <=> Diphosphate + Geranylgeranyl diphosphate (R02061, EC 2.5.1.29). Catalysed by geranylgeranyl diphosphate synthase, type II: BF38_5346.

## Further reactions
Acetyl-CoA <=> Acetoacetyl-CoA. 2 Acetyl-CoA <=> CoA + Acetoacetyl-CoA (R00238, EC 2.3.1.9). Catalysed by acetyl-CoA C-acetyltransferase: BF38_1071, BF38_4803, thlA (BF38_5195).
1-Hydroxy-2-methyl-2-butenyl 4-diphosphate => Dimethylallyl diphosphate. Dimethylallyl diphosphate + 2 Oxidized ferredoxin + H2O <=> 1-Hydroxy-2-methyl-2-butenyl 4-diphosphate + 2 Reduced ferredoxin + 2 H+ (R08210, EC 1.17.7.4). Catalysed by 4-hydroxy-3-methylbut-2-en-1-yl diphosphate reductase: ispH.
trans,trans-Farnesyl diphosphate => di-trans,poly-cis-Undecaprenyl diphosphate. trans,trans-Farnesyl diphosphate + 8 Isopentenyl diphosphate <=> di-trans,poly-cis-Undecaprenyl diphosphate + 8 Diphosphate (R06447, EC 2.5.1.31). Catalysed by undecaprenyl diphosphate synthase: uppS (BF38_4992).
trans,trans-Farnesyl diphosphate => all-trans-Heptaprenyl diphosphate. trans,trans-Farnesyl diphosphate + 4 Isopentenyl diphosphate <=> all-trans-Heptaprenyl diphosphate + 4 Diphosphate (R09247, EC 2.5.1.30). Catalysed by heptaprenyl diphosphate synthase component 1: hepS (BF38_2731); heptaprenyl diphosphate synthase component 2: hepT (BF38_2733).

## Modules complete in this genome
C10-C20 isoprenoid biosynthesis, bacteria (M00364)
C5 isoprenoid biosynthesis, non-mevalonate pathway (M00096)
